1262751.0 (lanl/friendlyNets): Galactose metabolism
Organism: Bacteroides sp. CAG:770
7 reactions and 5 genes.
The model file names no subsystems; reactions are grouped by the subsystem or pathway that their identifiers have in BiGG, VMH, KEGG or MetaCyc, so a group may be only a fragment of its pathway.

1. ATP:D-tagatose-6-phosphate 1-phosphotransferase (rxn02314_c0), EC 2.7.1.11, 2.7.1.144, 2.7.1.56
   D-Tagatose 6-phosphate + ATP -> D-Tagatose 1,6-biphosphate + ADP + H+  (cytosol)
   Genes: CDC62947.1

2. UDPglucose 4-epimerase (rxn00214_c0), EC 5.1.3.2
   UDP-glucose <-> UDP-galactose  (cytosol)
   Genes: CDC62851.1

3. a-galactosidase (stachyose) (rxn02596_c0), EC 3.2.1.22
   Stachyose + H2O -> Galactose + Melitose  (cytosol)
   Genes: CDC62885.1 or CDC64952.1

4. melibiose galactohydrolase (rxn00817_c0), EC 3.2.1.22
   Melibiose + H2O <-> D-Glucose + Galactose  (cytosol)
   Genes: CDC62885.1 or CDC64952.1

5. ATP:D-galactose 1-phosphotransferase (rxn00808_c0), EC 2.7.1.6
   ATP + Galactose -> D-Galactose 1-phosphate + ADP + H+  (cytosol)
   Genes: CDC63106.1

6. Raffinose galactohydrolase (rxn00818_c0), EC 3.2.1.22
   Melitose + H2O -> Sucrose + Galactose  (cytosol)
   Genes: CDC62885.1 or CDC64952.1

7. rxn03838 (rxn03838_c0), EC 3.2.1.22
   Manninotriose + H2O -> Galactose + Melibiose  (cytosol)
   Genes: CDC62885.1 or CDC64952.1